Cofactor and Prosthetic Group Biosynthesis in Escherichia coli UTI89
Subsystem of Escherichia coli UTI89 UPEC (Bhagyasri20/ScRNA_seq), a genome-scale metabolic model of Escherichia coli UTI89. It holds 113 reactions and 108 genes.
The model file names no subsystems; reactions are grouped by the subsystem or pathway that their identifiers have in BiGG, VMH, KEGG or MetaCyc, so a group may be only a fragment of its pathway.

1. Cobinamide adenyltransferase (CBIAT), EC 2.5.1.17
   ATP-energy + Cobinamide + H+ <-> Adenosyl cobinamide + Triphosphate(5-)  (cytosol)
   Genes: 364106.8.peg.1577

2. Adenosyl cobinamide kinase (ADOCBIK), EC 2.7.1.156
   Adenosyl cobinamide + ATP-energy -> Adenosyl cobinamide phosphate + ADP + H+  (cytosol)
   Genes: 364106.8.peg.2260

3. Adenosyl cobinamide phosphate guanyltransferase (ACBIPGT), EC 2.7.7.62
   Adenosyl cobinamide phosphate + GTP + H+ -> Adenosine-GDP-cobinamide + Diphosphate  (cytosol)
   Genes: 364106.8.2260_35.peg

4. Adenosylcobalamin 5-phosphate synthase (ADOCBLS), EC 2.7.8.26
   Adenosine-GDP-cobinamide + N1-(alpha-D-ribosyl)-5,6-dimethylbenzimidazole -> Adenosylcobalamin + GMP + H+  (cytosol)
   Genes: 364106.8.2259_37.peg

5. Cob(I)alamin adenosyltransferase (CBLAT), EC 2.5.1.17
   ATP-energy + Cob(I)alamin + H+ <-> Adenosylcobalamin + Triphosphate(5-)  (cytosol)
   Genes: 364106.8.peg.1577

6. Chorismate pyruvate lyase (CHRPL), EC 4.1.3.40
   Chorismate -> 4-hydroxybenzoate + Pyruvate  (cytosol)
   Genes: 364106.8.4487_1.peg

7. Hydroxybenzoate octaprenyltransferase (HBZOPT), EC 2.5.1.39
   4-hydroxybenzoate + All-trans-Octaprenyl diphosphate -> 3-Octaprenyl-4-hydroxybenzoate + Diphosphate + H+  (cytosol)
   Genes: 364106.8.4488_4.peg

8. Octaprenyl-hydroxybenzoate decarboxylase (OPHBDC), EC 4.1.1.98
   3-Octaprenyl-4-hydroxybenzoate + H+ -> 2-Octaprenylphenol + CO2  (cytosol)
   Genes: 364106.8.4318_6.peg

9. 1-deoxy-D-xylulose 5-phosphate synthase (DXPS), EC 2.2.1.7
   Glyceraldehyde 3-phosphate + H+ + Pyruvate -> CO2 + 1-deoxy-D-xylulose 5-phosphate  (cytosol)
   Genes: 364106.8.549.peg

10. Thiazole phosphate synthesis (THZPSN)
   ATP-energy + L-cysteine + 1-deoxy-D-xylulose 5-phosphate + L-tyrosine -> 4-Hydroxy-benzyl alcohol + 4-Methyl-5-(2-phosphoethyl)-thiazole + L-alanine + AMP + CO2 + H2O + Diphosphate  (cytosol)
   Genes: 364106.8.peg.3749 and 364106.8.peg.3750 and 364106.8.peg.3751 and 364106.8.peg.3752

11. Thiamine-phosphate diphosphorylase (TMPPP), EC 2.5.1.3
   2-Methyl-4-amino-5-hydroxymethylpyrimidine diphosphate + 4-Methyl-5-(2-phosphoethyl)-thiazole + H+ -> Diphosphate + Thiamin monophosphate  (cytosol)
   Genes: 364106.8.peg.3748

12. Thiamine-phosphate kinase (TMPK), EC 2.7.4.16
   ATP-energy + Thiamin monophosphate -> ADP + Thiamine diphosphate  (cytosol)
   Genes: 364106.8.peg.546

13. 8-amino-7-oxononanoate synthase (AOXSr), EC 2.3.1.47
   L-alanine + H+ + Pimeloyl-CoA <-> 8-Amino-7-oxononanoate + CO2 + CoA  (cytosol)

14. Adenosylmethionine-8-amino-7-oxononanoate transaminase (AMAOTr), EC 2.6.1.62
   8-Amino-7-oxononanoate + S-Adenosyl-L-methionine <-> S-Adenosyl-4-methylthio-2-oxobutanoate + 7,8-Diaminononanoate  (cytosol)
   Genes: 364106.8.859.peg

15. Dethiobiotin synthase (DBTS), EC 6.3.3.3
   ATP-energy + CO2 + 7,8-Diaminononanoate -> ADP + Dethiobiotin + 3 H+ + phosphate  (cytosol)
   Genes: 364106.8.1826.peg or 364106.8.863.peg

16. Biotin synthase (BTS4), EC 2.8.1.6
   S-Adenosyl-L-methionine + Dethiobiotin + Sulfur -> Biotin + 5-Deoxyadenosine + H+ + L-methionine  (cytosol)
   Genes: 364106.8.860.peg

17. 5-deoxyadenosine nuclosidase (5DOAN)
   5-Deoxyadenosine + H2O -> 5-deoxyribose + Adenine  (cytosol)

18. 8-amino-7-oxononanoate synthase (pimeloyl-ACP) (AOXSr2), EC 2.3.1.47
   L-alanine + H+ + Pimeloyl-ACP <-> 8-Amino-7-oxononanoate + Acyl carrier protein + CO2  (cytosol)
   Genes: 364106.8.peg.3369 or 364106.8.peg.862

19. Pyridoxine 5-phosphate synthase (PDX5PS)
   1-deoxy-D-xylulose 5-phosphate + NAD+ + O-Phospho-4-hydroxy-L-threonine -> CO2 + H+ + 2 H2O + NADH + Pyridoxine 5-phosphate + phosphate  (cytosol)
   Genes: 364106.8.peg.2885

20. Pyridoxine 5-phosphate oxidase (anaerboic (PDX5PO2)
   NAD+ + Pyridoxine 5-phosphate -> H+ + NADH + Pyridoxal 5-phosphate  (cytosol)
   Genes: 364106.8.peg.1868

21. Pyridoxal 5-Phosphate Phosphatase (PYDXPP), EC 3.1.3.74
   H2O + Pyridoxal 5-phosphate -> phosphate + Pyridoxal  (cytosol)
   Genes: 364106.8.851_16.peg

22. Pyridoxal Kinase (PYDXK), EC 2.7.1.35
   ATP-energy + Pyridoxal -> ADP + H+ + Pyridoxal 5-phosphate  (cytosol)
   Genes: 364106.8.1869_11.peg or 364106.8.2758_11.peg

23. 2-octaprenyl-6-hydroxyphenol methylase (OHPHM), EC 2.1.1.222
   2-Octaprenyl-6-hydroxyphenol + S-Adenosyl-L-methionine -> 2-Octaprenyl-6-methoxyphenol + S-Adenosyl-L-homocysteine + H+  (cytosol)
   Genes: 364106.8.2540_11.peg or 364106.8.2540_11.peg

24. Biotin sulfoxide reductase (BSORx)
   D-biotin d-sulfoxide + H+ + NADH -> Biotin + H2O + NAD+  (cytosol)
   Genes: 364106.8.peg.4004

25. Biotin sulfoxide reductase (BSORy), EC 1.-.-.-
   D-biotin d-sulfoxide + H+ + NADPH -> Biotin + H2O + NADP+  (cytosol)
   Genes: 364106.8.peg.4004

26. 3-methyl-2-oxobutanoate hydroxymethyltransferase (MOHMT), EC 2.1.2.11
   3-methyl-2-oxobutanoate + H2O + 5,10-Methylenetetrahydrofolate -> 2-Dehydropantoate + 5,6,7,8-Tetrahydrofolate  (cytosol)
   Genes: 364106.8.276.peg

27. 2-dehydropantoate 2-reductase (DPR), EC 1.1.1.169
   2-Dehydropantoate + H+ + NADPH -> NADP+ + (R)-Pantoate  (cytosol)
   Genes: 364106.8.555.peg

28. Pantothenate synthase (PANTS), EC 6.3.2.1
   Beta-alanine + ATP-energy + (R)-Pantoate -> AMP + H+ + (R)-Pantothenate + Diphosphate  (cytosol)
   Genes: 364106.8.275.peg

29. Pantothenate Kinase (PNTK), EC 2.7.1.33
   ATP-energy + (R)-Pantothenate -> D-4-Phosphopantothenate + ADP + H+  (cytosol)
   Genes: 364106.8.3729_7.peg

30. Dihydrofolate Reductase (DHFR), EC 1.5.1.3
   7,8-Dihydrofolate + H+ + NADPH <-> NADP+ + 5,6,7,8-Tetrahydrofolate  (cytosol)
   Genes: 364106.8.184_12.peg

31. Acyl-carrier protein synthase (ACPS1), EC 2.7.8.7
   Apoprotein [Acyl Carrier Protein] + CoA -> Acyl carrier protein + H+ + Adenosine 3,5-bismonophosphate(4-)  (cytosol)
   Genes: 364106.8.peg.2883

32. 4-amino-4-deoxychorismate synthase (ADCS), EC 2.6.1.85
   Chorismate + L-glutamine -> 4-amino-4-deoxychorismate + L-glutamate  (cytosol)
   Genes: 364106.8.2048_22.peg or 364106.8.3783_21.peg

33. 4-aminobenzoate synthase (ADCL), EC 4.1.3.38
   4-amino-4-deoxychorismate -> 4-Aminobenzoate + H+ + Pyruvate  (cytosol)
   Genes: 364106.8.1298.peg

34. Dihydropteroate synthase (DHPS2), EC 2.5.1.15
   4-Aminobenzoate + 6-hydroxymethyl-dihydropterin pyrophosphate -> Dihydropteroate + Diphosphate  (cytosol)
   Genes: 364106.8.peg.3568

35. Dihydrofolate synthase (DHFS), EC 6.3.2.12, 6.3.2.17
   ATP-energy + Dihydropteroate + L-glutamate -> ADP + 7,8-Dihydrofolate + H+ + phosphate  (cytosol)
   Genes: 364106.8.2625_11_19.peg

36. Gamma-Glutamylcysteine Synthetase (GLUCYS), EC 6.3.2.2
   ATP-energy + L-cysteine + L-glutamate -> ADP + Gamma-L-glutamyl-L-cysteine + H+ + phosphate  (cytosol)
   Genes: 364106.8.peg.3034

37. Glutathione Synthetase (GTHS), EC 6.3.2.3
   ATP-energy + Gamma-L-glutamyl-L-cysteine + Glycine -> ADP + Reduced glutathione + phosphate  (cytosol)
   Genes: 364106.8.peg.3309

38. Glutamyl-tRNA synthetase (GLUTRS), EC 6.1.1, 6.1.1.17, 6.1.1.24
   ATP-energy + L-glutamate + TRNA (Glu) -> AMP + L-Glutamyl-tRNA(Glu) + Diphosphate  (cytosol)
   Genes: 364106.8.peg.2741

39. Glutamyl-tRNA reductase (GLUTRR), EC 1.2.1.70
   L-Glutamyl-tRNA(Glu) + H+ + NADPH -> L-Glutamate 1-semialdehyde + NADP+ + TRNA (Glu)  (cytosol)
   Genes: 364106.8.peg.1458

40. Glutamate-1-semialdehyde aminotransferase (G1SAT), EC 5.4.3.8
   L-Glutamate 1-semialdehyde <-> 5-Amino-4-oxopentanoate  (cytosol)
   Genes: 364106.8.peg.297

41. Porphobilinogen Synthase (PPBNGS), EC 4.2.1.24
   2 5-Amino-4-oxopentanoate -> H+ + 2 H2O + Porphobilinogen  (cytosol)
   Genes: 364106.8.peg.497

42. Hydroxymethylbilane Synthase (HMBS), EC 2.5.1.61, 4.3.1.8
   H2O + 4 Porphobilinogen -> Hydroxymethylbilane + 4 Ammonium  (cytosol)
   Genes: 364106.8.peg.4254

43. Uroporphyrinogen-Iii Synthase (UPP3S), EC 4.2.1.75
   Hydroxymethylbilane -> H2O + Uroporphyrinogen III  (cytosol)
   Genes: 364106.8.peg.4253

44. Uroporphyrinogen methyltransferase (UPP3MT), EC 2.1.1.107
   2 S-Adenosyl-L-methionine + Uroporphyrinogen III -> 2 H+ + 2 S-Adenosyl-L-homocysteine + Dihydrosirohydrochlorin  (cytosol)
   Genes: 364106.8.peg.3790

45. Sirohydrochlorin dehydrogenase (NAD) (SHCHD2), EC 1.3.1.76
   Dihydrosirohydrochlorin + NAD+ -> H+ + NADH + Sirohydrochlorin  (cytosol)
   Genes: 364106.8.3790_1.peg or 364106.8.3790_1.peg

46. Sirohydrochlorin ferrochelatase (SHCHF), EC 4.99.1.4
   Fe2+ + Sirohydrochlorin -> 2 H+ + Siroheme  (cytosol)
   Genes: 364106.8.peg.3790

47. Uroporphyrinogen Decarboxylase (Uroporphyrinogen Iii) (UPPDC1), EC 4.1.1.37
   4 H+ + Uroporphyrinogen III -> 4 CO2 + Coproporphyrinogen III  (cytosol)
   Genes: 364106.8.peg.3744

48. Oxygen Independent coproporphyrinogen-III oxidase (CPPPGO2), EC 1.3.98.3, 1.3.99.22
   2 S-Adenosyl-L-methionine + Coproporphyrinogen III -> 2 CO2 + 2 5-Deoxyadenosine + 2 L-methionine + Protoporphyrinogen IX  (cytosol)
   Genes: 364106.8.peg.4339

49. Protoporphyrinogen oxidase (anaerobic) (PPPGO3), EC 1.3.3.4
   3 Fumarate + Protoporphyrinogen IX -> Protoporphyrin + 3 Succinate  (cytosol)
   Genes: 364106.8.peg.4325

50. Coproporphyrinogen Oxidase (O2 Required) (CPPPGO), EC 1.3.3.3
   Coproporphyrinogen III + 2 H+ + O2 -> 2 CO2 + 2 H2O + Protoporphyrinogen IX  (cytosol)
   Genes: 364106.8.peg.2774

51. O-Phospho-4-hydroxy-L-threonine:2-oxoglutarate aminotransferase (OHPBAT), EC 2.6.1.52
   L-glutamate + 2-Oxo-3-hydroxy-4-phosphobutanoate <-> 2-Oxoglutarate + O-Phospho-4-hydroxy-L-threonine  (cytosol)
   Genes: 364106.8.1054.peg

52. 4-Hydroxy-L-threonine synthase (4HTHRS), EC 4.2.3, 4.2.3.1
   H2O + O-Phospho-4-hydroxy-L-threonine -> 4-Hydroxy-L-threonine + phosphate  (cytosol)
   Genes: 364106.8.peg.134

53. Aspartate 1-Decarboxylase (ASP1DC), EC 4.1.1.11, 4.1.1.15
   L-aspartate + H+ -> Beta-alanine + CO2  (cytosol)
   Genes: 364106.8.272.peg

54. 3,4-Dihydroxy-2-butanone-4-phosphate synthase (DB4PS), EC 4.1.99.12
   D-ribulose 5-phosphate(2-) -> 3,4-dihydroxy-2-butanone 4-phosphate + Formate + H+  (cytosol)
   Genes: 364106.8.3450_6.peg

55. Riboflavin synthase (RBFSa), EC 2.5.1.78, 2.5.1.9
   4-(1-D-ribitylamino)-5-aminouracil + 3,4-dihydroxy-2-butanone 4-phosphate -> 6,7-Dimethyl-8-(1-D-ribityl)lumazine + 2 H2O + phosphate + H+  (cytosol)
   Genes: 364106.8.544_8.peg

56. Riboflavin synthase (RBFSb), EC 2.5.1.9
   2 6,7-Dimethyl-8-(1-D-ribityl)lumazine + 2 H+ -> 4-(1-D-ribitylamino)-5-aminouracil + Riboflavin  (cytosol)
   Genes: 364106.8.1899_10.peg

57. Riboflavin Kinase (RBFK), EC 2.7.1.26
   ATP-energy + Riboflavin -> ADP + FMN + H+  (cytosol)
   Genes: 364106.8.154_19_17.peg

58. FMN reductase (FMNRx2), EC 1.5.1.-, 1.5.1.38, 1.5.1.39
   FMN + H+ + NADPH -> Reduced FMN + NADP+  (cytosol)
   Genes: 364106.8.peg.1085 or 364106.8.peg.939

59. FMN Adenylyltransferase (FMNAT), EC 2.7.7.2
   ATP-energy + FMN -> FAD + Diphosphate  (cytosol)
   Genes: 364106.8.154_19_17.peg

60. FMN reductase (FMNRx), EC 1.5.1.-, 1.5.1.36, 1.5.1.39
   FMN + H+ + NADH -> Reduced FMN + NAD+  (cytosol)
   Genes: 364106.8.peg.1085

61. Dephospho Coenzyme A Kinase (DPCOAK), EC 2.7.1.24
   ATP-energy + Dephospho-CoA -> ADP + CoA + H+  (cytosol)
   Genes: 364106.8.241_12.peg

62. GTP Cyclohydrolase I (GTPCI), EC 3.5.4.16
   GTP + H2O -> 7,8-dihydroneopterin 3-triphosphate(4-) + Formate + H+  (cytosol)
   Genes: 364106.8.2459_1.peg

63. Dihydroneopterin triphosphate pyrophosphatase (DNTPPA), EC 3.6.1.67
   7,8-dihydroneopterin 3-triphosphate(4-) + H2O -> Dihydroneopterin monophosphate + H+ + Diphosphate  (cytosol)

64. Dihydroneopterin monophosphate dephosphorylase (DNMPPA), EC 3.6.1, 3.6.1.-
   Dihydroneopterin monophosphate + H2O -> Dihydroneopterin + phosphate  (cytosol)

65. GTP diphosphokinase (GTPDPK), EC 2.7.6.5
   ATP-energy + GTP -> AMP + Guanosine 3-diphosphate 5-triphosphate + H+  (cytosol)
   Genes: 364106.8.peg.3132 or 364106.8.peg.4102

66. Guanosine-5-triphosphate,3-diphosphate diphosphatase (GTPDPDP), EC 3.6.1.11, 3.6.1.40
   Guanosine 3-diphosphate 5-triphosphate + H2O -> H+ + phosphate + Guanosine 3,5-bis(diphosphate)  (cytosol)
   Genes: 364106.8.peg.4230

67. Guanosine-3,5-bis(diphosphate) 3-diphosphatase (PPGPPDP), EC 3.1.7.2
   H2O + Guanosine 3,5-bis(diphosphate) -> GDP + Diphosphate  (cytosol)
   Genes: 364106.8.peg.4102

68. Hydroxyethylthiazole kinase (HETZK), EC 2.7.1.50
   4-Methyl-5-(2-hydroxyethyl)-thiazole + ATP-energy -> 4-Methyl-5-(2-phosphoethyl)-thiazole + ADP + H+  (cytosol)
   Genes: 364106.8.peg.2407

69. Hydroxymethylpyrimidine kinase (ATP) (HMPK1), EC 2.7.1.49
   4-Amino-5-hydroxymethyl-2-methylpyrimidine + ATP-energy -> 4-Amino-2-methyl-5-phosphomethylpyrimidine + ADP + H+  (cytosol)
   Genes: 364106.8.peg.2406

70. Phosphomethylpyrimidine kinase (PMPK), EC 2.7.4.7
   4-Amino-2-methyl-5-phosphomethylpyrimidine + ATP-energy -> 2-Methyl-4-amino-5-hydroxymethylpyrimidine diphosphate + ADP  (cytosol)
   Genes: 364106.8.2406_18.peg

71. 2-C-methyl-D-erythritol 4-phosphate cytidylyltransferase (MEPCT), EC 2.7.7.60
   2-C-methyl-D-erythritol 4-phosphate + CTP + H+ -> 4-(cytidine 5-diphospho)-2-C-methyl-D-erythritol + Diphosphate  (cytosol)
   Genes: 364106.8.peg.3100

72. 4-(cytidine 5-diphospho)-2-C-methyl-D-erythritol kinase (CDPMEK), EC 2.7.1.148
   4-(cytidine 5-diphospho)-2-C-methyl-D-erythritol + ATP-energy -> 2-phospho-4-(cytidine 5-diphospho)-2-C-methyl-D-erythritol + ADP + H+  (cytosol)
   Genes: 364106.8.peg.1456

73. 2-C-methyl-D-erythritol 2,4-cyclodiphosphate synthase (MECDPS), EC 4.6.1.12
   2-phospho-4-(cytidine 5-diphospho)-2-C-methyl-D-erythritol -> 2-C-methyl-D-erythritol 2,4-cyclodiphosphate + CMP  (cytosol)
   Genes: 364106.8.peg.3099

74. 2C-methyl-D-erythritol 2,4 cyclodiphosphate dehydratase (MECDPDH2)
   2-C-methyl-D-erythritol 2,4-cyclodiphosphate + NADH -> 1-hydroxy-2-methyl-2-(E)-butenyl 4-diphosphate + H2O + NAD+  (cytosol)
   Genes: 364106.8.peg.2840

75. 1-hydroxy-2-methyl-2-(E)-butenyl 4-diphosphate reductase (dmpp) (DMPPS), EC 1.17.1.2
   2 H+ + 1-hydroxy-2-methyl-2-(E)-butenyl 4-diphosphate + NADH -> Dimethylallyl diphosphate + H2O + NAD+  (cytosol)
   Genes: 364106.8.peg.158

76. Isopentenyl-Diphosphate D-Isomerase (IPDDI), EC 5.3.3.2
   Isopentenyl diphosphate + H+ <-> Dimethylallyl diphosphate  (cytosol)
   Genes: 364106.8.peg.3246

77. Dimethylallyltranstransferase (DMATT), EC 2.5.1.1
   Dimethylallyl diphosphate + Isopentenyl diphosphate -> Geranyl diphosphate + Diphosphate + H+  (cytosol)
   Genes: 364106.8.peg.3579

78. Geranyltranstransferase (GRTT), EC 2.5.1.10
   Geranyl diphosphate + Isopentenyl diphosphate -> Farnesyl diphosphate + Diphosphate  (cytosol)
   Genes: 364106.8.peg.3579

79. Heme O synthase (HEMEOS), EC 2.5.1.-
   Farnesyl diphosphate + H2O + Protoheme -> Heme O + Diphosphate  (cytosol)
   Genes: 364106.8.peg.558

80. Undecaprenyl diphosphate synthase (UDCPDPS), EC 2.5.1, 2.5.1.31, 2.5.1.
   Farnesyl diphosphate + 8 Isopentenyl diphosphate -> 8 Diphosphate + Undecaprenyl diphosphate  (cytosol)

81. 1-hydroxy-2-methyl-2-(E)-butenyl 4-diphosphate reductase (ipdp) (IPDPS), EC 1.17.1.2
   H+ + 1-hydroxy-2-methyl-2-(E)-butenyl 4-diphosphate + NADH -> H2O + Isopentenyl diphosphate + NAD+  (cytosol)
   Genes: 364106.8.peg.158

82. NAD Kinase (NADK), EC 2.7.1.23
   ATP-energy + NAD+ -> ADP + H+ + NADP+  (cytosol)
   Genes: 364106.8.peg.2936

83. NAD synthase (nh3) (NADS1), EC 6.3.1.5, 6.3.5.1
   ATP-energy + Deamino-NAD+ + Ammonium -> AMP + H+ + NAD+ + Diphosphate  (cytosol)
   Genes: 364106.8.1976.peg

84. Phosphopantothenoylcysteine Decarboxylase (PPCDC), EC 4.1.1.36
   N-((R)-4-Phosphopantothenoyl)-L-cysteine + H+ -> CO2 + Pantetheine 4-phosphate  (cytosol)
   Genes: 364106.8.4090.peg

85. 6-hydroxymethyl-dihydropterin pyrophosphokinase (HPPK2), EC 2.7.6.3
   6-hydroxymethyl dihydropterin + ATP-energy -> 6-hydroxymethyl-dihydropterin pyrophosphate + AMP + H+  (cytosol)
   Genes: 364106.8.peg.286

86. Diaminohydroxyphosphoribosylaminopryrimidine deaminase (25drapp) (DHPPDA2), EC 3.5.4.26
   2,5-Diamino-6-(ribosylamino)-4-(3H)-pyrimidinone 5-phosphate + H+ + H2O -> 5-Amino-6-(5-phosphoribosylamino)uracil + Ammonium  (cytosol)
   Genes: 364106.8.543_2_5.peg

87. 5-amino-6-(5-phosphoribosylamino)uracil reductase (APRAUR), EC 1.1.1.193
   5-Amino-6-(5-phosphoribosylamino)uracil + H+ + NADPH -> 5-Amino-6-(5-phosphoribitylamino)uracil + NADP+  (cytosol)
   Genes: 364106.8.543_2_5.peg

88. Pyrimidine phosphatase (PMDPHT), EC 3.1.3.-, 3.1.3.104
   5-Amino-6-(5-phosphoribitylamino)uracil + H2O -> 4-(1-D-ribitylamino)-5-aminouracil + phosphate  (cytosol)

89. Malonyl-CoA methyltransferase BioC (MALCOAMT)
   S-Adenosyl-L-methionine + Malonyl-CoA -> S-Adenosyl-L-homocysteine + Malonyl-CoA methyl ester  (cytosol)

90. L-aspartate oxidase (ASPO6), EC 1.4.3.16
   L-aspartate + O2 -> H+ + Hydrogen peroxide + Iminoaspartate  (cytosol)
   Genes: 364106.8.2895.peg

91. Quinolinate synthase (QULNS), EC 2.5.1.72
   Dihydroxyacetone phosphate + Iminoaspartate -> 2 H2O + phosphate + Quinolinate(2-)  (cytosol)
   Genes: 364106.8.835.peg

92. Nicotinate-Nucleotide Diphosphorylase (Carboxylating) (NNDPR), EC 2.4.2.19
   2 H+ + 5-Phospho-alpha-D-ribose 1-diphosphate + Quinolinate(2-) -> CO2 + Nicotinate-D-ribonucleotide + Diphosphate  (cytosol)
   Genes: 364106.8.246.peg

93. Nicotinate-nucleotide dimethylbenzimidazole phosphoribosyltransferase (NNDMBRT), EC 2.4.2.21
   5,6-Dimethylbenzimidazole + Nicotinate-D-ribonucleotide -> N1-(5-Phospho-alpha-D-ribosyl)-5,6-dimethylbenzimidazole + H+ + Nicotinate  (cytosol)
   Genes: 364106.8.peg.2258

94. Alpha-ribazole 5-phosphate phosphatase (RZ5PP), EC 3.1.3.73
   N1-(5-Phospho-alpha-D-ribosyl)-5,6-dimethylbenzimidazole + H2O -> phosphate + N1-(alpha-D-ribosyl)-5,6-dimethylbenzimidazole  (cytosol)
   Genes: 364106.8.peg.743

95. Isochorismate synthase (ICHORS), EC 5.4.4.2
   Chorismate <-> Isochorismate  (cytosol)
   Genes: 364106.8.2577.peg

96. Isochorismatase (ICHORT), EC 3.3.2.1
   H2O + Isochorismate -> 2,3-Dihydro-2,3-dihydroxybenzoate + Pyruvate  (cytosol)
   Genes: 364106.8.peg.4299 or 364106.8.peg.701

97. 2,3-dihydro-2,3-dihydroxybenzoate dehydrogenase (DHBD), EC 1.3.1.28
   2,3-Dihydro-2,3-dihydroxybenzoate + NAD+ <-> 2,3-Dihydroxybenzoate + H+ + NADH  (cytosol)
   Genes: 364106.8.peg.702

98. 2,3-dihydroxybenzoate adenylate synthase (DHBS), EC 2.7.7.58
   2,3-Dihydroxybenzoate + ATP-energy + H+ -> (2,3-Dihydroxybenzoyl)adenylate + Diphosphate  (cytosol)
   Genes: 364106.8.peg.700

99. L threonine kinase (LTHRK), EC 2.7.1.177
   ATP-energy + L-threonine -> ADP + H+ + L-Threonine O-3-phosphate  (cytosol)

100. Nicotinamidase (NNAM), EC 3.5.1.19
   H2O + Nicotinamide -> Nicotinate + Ammonium  (cytosol)
   Genes: 364106.8.peg.2005

101. Erythronate 4-phosphate (4per) dehydrogenase (PERD), EC 1.1.1.290
   4-Phospho-D-erythronate + NAD+ <-> H+ + NADH + 2-Oxo-3-hydroxy-4-phosphobutanoate  (cytosol)
   Genes: 364106.8.2631_3.peg or 364106.8.3188_4.peg or 364106.8.3892_4.peg

102. Pyridoxamine Kinase (PYDAMK), EC 2.7.1.35
   ATP-energy + Pyridoxamine -> ADP + H+ + Pyridoxamine 5-phosphate  (cytosol)
   Genes: 364106.8.peg.1869 or 364106.8.peg.2758

103. Pyridoxine Kinase (PYDXNK), EC 2.7.1.35
   ATP-energy + Pyridoxine -> ADP + H+ + Pyridoxine 5-phosphate  (cytosol)
   Genes: 364106.8.peg.1869 or 364106.8.peg.2758

104. 2-succinyl-6-hydroxy-2,4-cyclohexadiene-1-carboxylate synthase (SHCHCS3), EC 4.2.99.20
   2-Succinyl-5-enolpyruvyl-6-hydroxy-3-cyclohexene-1-carboxylate -> 2-Succinyl-6-hydroxy-2,4-cyclohexadiene-1-carboxylate + Pyruvate  (cytosol)
   Genes: 364106.8.2575.peg

105. O-succinylbenzoate-CoA synthase (SUCBZS), EC 4.2.1.113
   2-Succinyl-6-hydroxy-2,4-cyclohexadiene-1-carboxylate -> H2O + O-Succinylbenzoate  (cytosol)
   Genes: 364106.8.2573.peg

106. O-succinylbenzoate-CoA ligase (SUCBZL), EC 6.2.1.26
   ATP-energy + CoA + O-Succinylbenzoate -> AMP + Diphosphate + O-Succinylbenzoyl-CoA  (cytosol)
   Genes: 364106.8.2572.peg

107. Naphthoate synthase (NPHS), EC 4.1.3.36
   O-Succinylbenzoyl-CoA -> CoA + 1,4-Dihydroxy-2-naphthoate  (cytosol)
   Genes: 364106.8.2574.peg

108. 1,4-dihydroxy-2-naphthoate octaprenyltransferase (DHNAOT4), EC 2.5.1.74
   1,4-Dihydroxy-2-naphthoate + All-trans-Octaprenyl diphosphate -> 2-Demethylmenaquinol 8 + CO2 + Diphosphate  (cytosol)
   Genes: 364106.8.peg.4404

109. 1,4-dihydroxy-2-naphthoate octaprenyltransferase (DHNAOT)
   1,4-Dihydroxy-2-naphthoate + All-trans-Octaprenyl diphosphate -> 2-Demethylmenaquinone 8 + CO2 + H+ + Diphosphate  (cytosol)
   Genes: 364106.8.4404.peg

110. 4-amino-2-methyl-5-phosphomethylpyrimidine synthetase (AMPMS2)
   5-amino-1-(5-phospho-D-ribosyl)imidazole + H2O + NAD+ -> 4-Amino-2-methyl-5-phosphomethylpyrimidine + 2 Formate + 3 H+ + NADH  (cytosol)
   Genes: 364106.8.peg.3745

111. Nicotinamide-nucleotide adenylyltransferase (NMNAT), EC 2.7.7.1, 2.7.7.18
   ATP-energy + H+ + NMN -> NAD+ + Diphosphate  (cytosol)
   Genes: 364106.8.peg.4506 or 364106.8.peg.5026

112. 6-carboxyhexanoate-CoA ligase (CHCOAL), EC 6.2.1.14
   ATP-energy + CoA + Pimelate -> AMP + Pimeloyl-CoA + Diphosphate  (cytosol)

113. Thiamine kinase (TMK), EC 2.7.1.89
   ATP-energy + Thiamin -> ADP + H+ + Thiamin monophosphate  (cytosol)
   Genes: 364106.8.peg.1309